One subsystem of Path2Models BMID000000141110, a genome-scale metabolic model of Laribacter hongkongensis (strain HLHK9): 2 reactions and 4 genes.
The model assigns no subsystems; reactions are grouped by the KEGG pathway of their KEGG reaction, so a group may be only a fragment of its pathway. Arrows are two-way because the pipeline did not curate directions.

reaction | equation | compartment | EC | gene rule | PMID
(S)-3-hydroxyacyl-CoA:NAD+ oxidoreductase | H(+) + NADH(2-) + 3-oxoadipyl-CoA(5-) <-> 3-hydroxyadipyl-CoA + NAD(+) | intracellular | 1.1.1.157, 1.1.1.35 | LHK_00208 or LHK_00989 or MetaCyc_GHO5_1016_MONOMER | -
R06943 | FAD + cis-3,4-dehydroadipyl-CoA <-> FADH2 + 2,3-didehydroadipoyl-CoA | intracellular | 1.3.99.- | LHK_00992 | -

Genes: LHK_00208, LHK_00989, MetaCyc_GHO5_1016_MONOMER, LHK_00992

Subsystem: Caprolactam degradation